AGORA 1.03 Gordonia rubripertincta NBRC 101908: Vitamin B2 metabolism
Organism: Gordonia rubripertincta NBRC 101908
15 reactions and 17 genes.

1. 3,4-Dihydroxy-2-butanone-4-phosphate synthase (DB4PS), EC 4.1.99.12
   D-ribulose 5-phosphate(2-) -> 3,4-dihydroxy-2-butanone 4-phosphate + Formate + proton  (cytosol)
   Genes: 1077975.4.peg.1136 or 1077975.4.peg.626

2. riboflavin synthase (RBFSa), EC 2.5.1.78, 2.5.1.9
   4-(1-D-Ribitylamino)-5-aminouracil + 3,4-dihydroxy-2-butanone 4-phosphate -> 6,7-Dimethyl-8-(1-D-ribityl)lumazine + 2 Water + hydrogenphosphate  (cytosol)
   Genes: 1077975.4.peg.627

3. riboflavin synthase (RBFSb), EC 2.5.1.9
   2 6,7-Dimethyl-8-(1-D-ribityl)lumazine -> 4-(1-D-Ribitylamino)-5-aminouracil + Riboflavin  (cytosol)
   Genes: 1077975.4.peg.625

4. flavin reductase (NAD) (FLVRx), EC 1.5.1.36, 1.5.1.41
   proton + Nicotinamide adenine dinucleotide - reduced + Riboflavin -> Nicotinamide adenine dinucleotide + Reduced riboflavin  (cytosol)
   Genes: g.23931.CDS.1939

5. Riboflavin Kinase (RBFK), EC 2.7.1.26
   ATP + Riboflavin -> ADP + FMN + proton  (cytosol)
   Genes: 1077975.4.peg.2917

6. FMN Adenylyltransferase (FMNAT), EC 2.7.7.2
   ATP + FMN + proton -> Flavin adenine dinucleotide oxidized + Diphosphate  (cytosol)
   Genes: 1077975.4.peg.2917

7. FMN reductase (FMNRx), EC 1.5.1.-, 1.5.1.36, 1.5.1.39
   FMN + proton + Nicotinamide adenine dinucleotide - reduced -> Reduced FMN + Nicotinamide adenine dinucleotide  (cytosol)
   Genes: g.23931.CDS.3726

8. Ferroxidase (FERO), EC 1.16.3.1
   4 Fe2+ + 4 proton + O2 -> 4 Fe3+ + 2 Water  (cytosol)
   Genes: g.23931.CDS.3224 or g.23931.CDS.684

9. GTP cyclohydrolase II (GTPCII)
   GTP + 3 Water -> 2,5-Diamino-6-hydroxy-4-(5-phosphoribosylamino)-pyrimidine + Formate + 2 proton + Diphosphate  (cytosol)
   Genes: g.23931.CDS.198 or g.23931.CDS.1068

10. diaminohydroxyphosphoribosylaminopyrimidine deaminase (DHPPDA)
   2,5-Diamino-6-hydroxy-4-(5-phosphoribosylamino)-pyrimidine + Water + proton -> 5-Amino-6-(5-phosphoribosylamino)uracil + Ammonium  (cytosol)
   Genes: (g.23931.CDS.3451 and (g.23931.CDS.2979 or g.23931.CDS.3451)) or (g.23931.CDS.1263 or g.23931.CDS.1264)

11. 5-amino-6-(5-phosphoribosylamino)uracil reductase (APRAUR), EC 1.1.1.193
   5-Amino-6-(5-phosphoribosylamino)uracil + proton + Nicotinamide adenine dinucleotide phosphate - reduced -> 5-Amino-6-(5-phosphoribitylamino)uracil + Nicotinamide adenine dinucleotide phosphate  (cytosol)
   Genes: 1077975.4.peg.3889

12. pyrimidine phosphatase (PMDPHT), EC 3.1.3.-, 3.1.3.104
   5-Amino-6-(5-phosphoribitylamino)uracil + Water -> 4-(1-D-Ribitylamino)-5-aminouracil + hydrogenphosphate  (cytosol)
   Genes: unknown gene

13. GTP cyclohydrolase II (25drapp) (GTPCII2), EC 3.5.4.25
   GTP + 3 Water -> 2,5-Diamino-6-(ribosylamino)-4-(3H)-pyrimidinone 5-phosphate + Formate + 2 proton + Diphosphate  (cytosol)
   Genes: 1077975.4.peg.1136 or 1077975.4.peg.626

14. diaminohydroxyphosphoribosylaminopryrimidine deaminase (25drapp) (DHPPDA2), EC 3.5.4.26
   2,5-Diamino-6-(ribosylamino)-4-(3H)-pyrimidinone 5-phosphate + Water + proton -> 5-Amino-6-(5-phosphoribosylamino)uracil + Ammonium  (cytosol)
   Genes: 1077975.4.peg.3889

15. GTP diphosphokinase (GTPDPK), EC 2.7.6.5
   ATP + GTP -> AMP + Guanosine 3-diphosphate 5-triphosphate + proton  (cytosol)
   Genes: g.23931.CDS.1121